One subsystem of Model Exported from COBRA Toolbox (hongzhonglu/yeast_GEM_multi_omics_analysis), a genome-scale metabolic model of Saccharomyces cerevisiae S288C: 14 reactions and 23 genes.

1. 5-aminolevulinate synthase
   H+ + L-glycine + succinyl-CoA => 5-aminolevulinate + CO2 + CoA  (cytoplasm)
   Genes: HEM1 [YDR232W]

2. porphobilinogen synthase
   2 5-aminolevulinate => H+ + 2 H2O + porphobilinogen  (cytoplasm)
   Genes: HEM2 [YGL040C]

3. hydroxymethylbilane synthase
   H2O + 4 porphobilinogen => 4 ammonium + preuroporphyrinogen  (cytoplasm)
   Genes: HEM3 [YDL205C]

4. uroporphyrinogen-III synthase
   preuroporphyrinogen => H2O + uroporphyrinogen III  (cytoplasm)
   Genes: HEM4 [YOR278W]

5. uroporphyrinogen decarboxylase (uroporphyrinogen III)
   4 H+ + uroporphyrinogen III => 4 CO2 + coproporphyrinogen III  (cytoplasm)
   Genes: HEM12 [YDR047W]

6. coproporphyrinogen oxidase (O2 required)
   coproporphyrinogen III + 2 H+ + oxygen => 2 CO2 + 2 H2O + protoporphyrinogen  (cytoplasm)
   Genes: HEM13 [YDR044W]

7. protoporphyrinogen oxidase
   3 oxygen + 2 protoporphyrinogen => 6 H2O + 2 protoporphyrin  (cytoplasm)
   Genes: HEM14 [YER014W]

8. ferrochelatase
   iron(2+) + protoporphyrin => ferroheme b + 2 H+  (cytoplasm)
   Genes: HEM15 [YOR176W]

9. Heme O synthase
   farnesyl diphosphate + ferroheme b + H2O => diphosphate + heme o  (cytoplasm)
   Genes: COX10 [YPL172C]

10. heme O monooxygenase
   heme o + NADH + oxygen => H2O + heme a + NAD  (cytoplasm)
   Genes: COX15 [YER141W] or (ARH1 [YDR376W] and YAH1 [YPL252C])

11. Cytochrome c apocytochrome-c-lyase
   Cytochrome c <=> ferroheme b + Apocytochrome c  (cytoplasm)
   Genes: CYC3 [YAL039C] or CYT2 [YKL087C]
   Note: added after new annotation (PR #142) | MetaNetX ID curated (PR #220)

12. Fe(II):oxygen oxidoreductase; Fe2+:oxygen oxidoreductase
   4 H+ + 4 iron(2+) + oxygen <=> 2 H2O + 4 iron(3+)  (cytoplasm)
   Genes: YFH1 [YDL120W]
   Note: added after new annotation (PR #142)

13. Fe(II):NADP+ oxidoreductase
   NADPH + 2 iron(3+) <=> H+ + 2 iron(2+) + NADP(+)  (cytoplasm)
   Genes: FRE8 [YLR047C] or FRE2 [YKL220C] or FRE1 [YLR214W] or FRE4 [YNR060W] or FRE7 [YOL152W] or FRE3 [YOR381W] or FRE5 [YOR384W]
   Note: added after new annotation (PR #142)

14. Fe(II):NADP+ oxidoreductase
   NADPH + 2 iron(3+) <=> H+ + 2 iron(2+) + NADP(+)  (cytoplasm)
   Genes: FRE6 [YLL051C]
   Note: added after new annotation (PR #142)

Subsystem: Porphyrin and chlorophyll metabolism